A KEGG organism pathway
Organism: Acinetobacter baumannii BJAB0868 (Prokaryotes > Bacteria > other Gammaproteobacteria > Acinetobacter)
Derived from the reference map by orthology, which does not show that the pathway is active here.
Only part of this genome's gene assignments is listed here. (part 1 of 8)

## Reaction sequence 1
1) Acetyl-[acyl-carrier protein] + Malonyl-[acyl-carrier protein] <=> Acetoacetyl-[acp]. Acetyl-[acyl-carrier protein] + Malonyl-[acyl-carrier protein] <=> Acetoacetyl-[acp] + CO2 + Acyl-carrier protein (R04355, EC 2.3.1.179, 2.3.1.41). Catalysed by 3-oxoacyl-[acyl-carrier-protein] synthase I: BJAB0868_00127, BJAB0868_00580, BJAB0868_00873; 3-oxoacyl-[acyl-carrier-protein] synthase II: BJAB0868_00583.
2) Acetoacetyl-[acp] <=> (3R)-3-Hydroxybutanoyl-[acyl-carrier protein]. (3R)-3-Hydroxybutanoyl-[acyl-carrier protein] + NADP+ <=> Acetoacetyl-[acp] + NADPH + H+ (R04533, EC 1.1.1.100). Catalysed by 3-oxoacyl-[acyl-carrier protein] reductase: BJAB0868_00582, BJAB0868_00835, BJAB0868_01563, BJAB0868_02083, BJAB0868_02109, BJAB0868_02293.
3) (3R)-3-Hydroxybutanoyl-[acyl-carrier protein] <=> But-2-enoyl-[acyl-carrier protein]. (3R)-3-Hydroxybutanoyl-[acyl-carrier protein] <=> But-2-enoyl-[acyl-carrier protein] + H2O (R04428, EC 4.2.1.59). Catalysed by 3-hydroxyacyl-[acyl-carrier-protein] dehydratase: BJAB0868_02225.
4) But-2-enoyl-[acyl-carrier protein] <=> Butyryl-[acp]. Butyryl-[acp] + NAD+ <=> But-2-enoyl-[acyl-carrier protein] + NADH + H+ (R04429, EC 1.3.1.9). Catalysed by enoyl-[acyl-carrier protein] reductase I: BJAB0868_00592. Alternatively: Butyryl-[acp] + NADP+ <=> But-2-enoyl-[acyl-carrier protein] + NADPH + H+ (R04430, EC 1.3.1.10). Catalysed by enoyl-[acyl-carrier protein] reductase I: BJAB0868_00592.
5) Butyryl-[acp] + Malonyl-[acyl-carrier protein] <=> 3-Oxohexanoyl-[acp]. Butyryl-[acp] + Malonyl-[acyl-carrier protein] <=> 3-Oxohexanoyl-[acp] + CO2 + Acyl-carrier protein (R04952, EC 2.3.1.179, 2.3.1.41). Catalysed by 3-oxoacyl-[acyl-carrier-protein] synthase I: BJAB0868_00127, BJAB0868_00580, BJAB0868_00873; 3-oxoacyl-[acyl-carrier-protein] synthase II: BJAB0868_00583.
6) 3-Oxohexanoyl-[acp] <=> (3R)-3-Hydroxyhexanoyl-[acyl-carrier protein]. (3R)-3-Hydroxyhexanoyl-[acyl-carrier protein] + NADP+ <=> 3-Oxohexanoyl-[acp] + NADPH + H+ (R04953, EC 1.1.1.100). Catalysed by 3-oxoacyl-[acyl-carrier protein] reductase: BJAB0868_00582, BJAB0868_00835, BJAB0868_01563, BJAB0868_02083, BJAB0868_02109, BJAB0868_02293.
7) (3R)-3-Hydroxyhexanoyl-[acyl-carrier protein] <=> trans-Hex-2-enoyl-[acp]. (3R)-3-Hydroxyhexanoyl-[acyl-carrier protein] <=> trans-Hex-2-enoyl-[acp] + H2O (R04954, EC 4.2.1.59). Catalysed by 3-hydroxyacyl-[acyl-carrier-protein] dehydratase: BJAB0868_02225.
8) trans-Hex-2-enoyl-[acp] <=> Hexanoyl-[acp]. Hexanoyl-[acp] + NAD+ <=> trans-Hex-2-enoyl-[acp] + NADH + H+ (R04955, EC 1.3.1.9). Catalysed by enoyl-[acyl-carrier protein] reductase I: BJAB0868_00592. Alternatively: Hexanoyl-[acp] + NADP+ <=> trans-Hex-2-enoyl-[acp] + NADPH + H+ (R04956, EC 1.3.1.10). Catalysed by enoyl-[acyl-carrier protein] reductase I: BJAB0868_00592.
9) Hexanoyl-[acp] + Malonyl-[acyl-carrier protein] <=> 3-Oxooctanoyl-[acp]. Hexanoyl-[acp] + Malonyl-[acyl-carrier protein] <=> 3-Oxooctanoyl-[acp] + CO2 + Acyl-carrier protein (R04957, EC 2.3.1.179, 2.3.1.41). Catalysed by 3-oxoacyl-[acyl-carrier-protein] synthase I: BJAB0868_00127, BJAB0868_00580, BJAB0868_00873; 3-oxoacyl-[acyl-carrier-protein] synthase II: BJAB0868_00583.
10) 3-Oxooctanoyl-[acp] <=> (3R)-3-Hydroxyoctanoyl-[acyl-carrier protein]. (3R)-3-Hydroxyoctanoyl-[acyl-carrier protein] + NADP+ <=> 3-Oxooctanoyl-[acp] + NADPH + H+ (R04536, EC 1.1.1.100). Catalysed by 3-oxoacyl-[acyl-carrier protein] reductase: BJAB0868_00582, BJAB0868_00835, BJAB0868_01563, BJAB0868_02083, BJAB0868_02109, BJAB0868_02293.
11) (3R)-3-Hydroxyoctanoyl-[acyl-carrier protein] <=> trans-Oct-2-enoyl-[acp]. (3R)-3-Hydroxyoctanoyl-[acyl-carrier protein] <=> trans-Oct-2-enoyl-[acp] + H2O (R04537, EC 4.2.1.59). Catalysed by 3-hydroxyacyl-[acyl-carrier-protein] dehydratase: BJAB0868_02225.
12) trans-Oct-2-enoyl-[acp] <=> Octanoyl-[acp]. Octanoyl-[acp] + NAD+ <=> trans-Oct-2-enoyl-[acp] + NADH + H+ (R04958, EC 1.3.1.9). Catalysed by enoyl-[acyl-carrier protein] reductase I: BJAB0868_00592. Alternatively: Octanoyl-[acp] + NADP+ <=> trans-Oct-2-enoyl-[acp] + NADPH + H+ (R04959, EC 1.3.1.10). Catalysed by enoyl-[acyl-carrier protein] reductase I: BJAB0868_00592.
13) Octanoyl-[acp] + Malonyl-[acyl-carrier protein] <=> 3-Oxodecanoyl-[acp]. Octanoyl-[acp] + Malonyl-[acyl-carrier protein] <=> 3-Oxodecanoyl-[acp] + CO2 + Acyl-carrier protein (R04960, EC 2.3.1.179, 2.3.1.41). Catalysed by 3-oxoacyl-[acyl-carrier-protein] synthase I: BJAB0868_00127, BJAB0868_00580, BJAB0868_00873; 3-oxoacyl-[acyl-carrier-protein] synthase II: BJAB0868_00583.
14) 3-Oxodecanoyl-[acp] <=> (3R)-3-Hydroxydecanoyl-[acyl-carrier protein]. (3R)-3-Hydroxydecanoyl-[acyl-carrier protein] + NADP+ <=> 3-Oxodecanoyl-[acp] + NADPH (R04534, EC 1.1.1.100). Catalysed by 3-oxoacyl-[acyl-carrier protein] reductase: BJAB0868_00582, BJAB0868_00835, BJAB0868_01563, BJAB0868_02083, BJAB0868_02109, BJAB0868_02293.
15) (3R)-3-Hydroxydecanoyl-[acyl-carrier protein] <=> trans-Dec-2-enoyl-[acp]. (3R)-3-Hydroxydecanoyl-[acyl-carrier protein] <=> trans-Dec-2-enoyl-[acp] + H2O (R04535, EC 4.2.1.59). Catalysed by 3-hydroxyacyl-[acyl-carrier-protein] dehydratase: BJAB0868_02225.
16) trans-Dec-2-enoyl-[acp] <=> Decanoyl-[acp]. Decanoyl-[acp] + NAD+ <=> trans-Dec-2-enoyl-[acp] + NADH + H+ (R04961, EC 1.3.1.9). Catalysed by enoyl-[acyl-carrier protein] reductase I: BJAB0868_00592. Alternatively: Decanoyl-[acp] + NADP+ <=> trans-Dec-2-enoyl-[acp] + NADPH + H+ (R04962, EC 1.3.1.10). Catalysed by enoyl-[acyl-carrier protein] reductase I: BJAB0868_00592.
17) Decanoyl-[acp] + Malonyl-[acyl-carrier protein] <=> 3-Oxododecanoyl-[acp]. Decanoyl-[acp] + Malonyl-[acyl-carrier protein] <=> 3-Oxododecanoyl-[acp] + CO2 + Acyl-carrier protein (R04963, EC 2.3.1.179, 2.3.1.41). Catalysed by 3-oxoacyl-[acyl-carrier-protein] synthase I: BJAB0868_00127, BJAB0868_00580, BJAB0868_00873; 3-oxoacyl-[acyl-carrier-protein] synthase II: BJAB0868_00583.
18) 3-Oxododecanoyl-[acp] <=> (3R)-3-Hydroxydodecanoyl-[acyl-carrier protein]. (3R)-3-Hydroxydodecanoyl-[acyl-carrier protein] + NADP+ <=> 3-Oxododecanoyl-[acp] + NADPH + H+ (R04964, EC 1.1.1.100). Catalysed by 3-oxoacyl-[acyl-carrier protein] reductase: BJAB0868_00582, BJAB0868_00835, BJAB0868_01563, BJAB0868_02083, BJAB0868_02109, BJAB0868_02293.
19) (3R)-3-Hydroxydodecanoyl-[acyl-carrier protein] <=> trans-Dodec-2-enoyl-[acp]. (3R)-3-Hydroxydodecanoyl-[acyl-carrier protein] <=> trans-Dodec-2-enoyl-[acp] + H2O (R04965, EC 4.2.1.59). Catalysed by 3-hydroxyacyl-[acyl-carrier-protein] dehydratase: BJAB0868_02225.
20) trans-Dodec-2-enoyl-[acp] <=> Dodecanoyl-[acyl-carrier protein]. Dodecanoyl-[acyl-carrier protein] + NAD+ <=> trans-Dodec-2-enoyl-[acp] + NADH + H+ (R04724, EC 1.3.1.9). Catalysed by enoyl-[acyl-carrier protein] reductase I: BJAB0868_00592. Alternatively: Dodecanoyl-[acyl-carrier protein] + NADP+ <=> trans-Dodec-2-enoyl-[acp] + NADPH + H+ (R04725, EC 1.3.1.10). Catalysed by enoyl-[acyl-carrier protein] reductase I: BJAB0868_00592.
21) Dodecanoyl-[acyl-carrier protein] + Malonyl-[acyl-carrier protein] <=> 3-Oxotetradecanoyl-[acp]. Dodecanoyl-[acyl-carrier protein] + Malonyl-[acyl-carrier protein] <=> 3-Oxotetradecanoyl-[acp] + CO2 + Acyl-carrier protein (R04726, EC 2.3.1.179, 2.3.1.41). Catalysed by 3-oxoacyl-[acyl-carrier-protein] synthase I: BJAB0868_00127, BJAB0868_00580, BJAB0868_00873; 3-oxoacyl-[acyl-carrier-protein] synthase II: BJAB0868_00583.
22) 3-Oxotetradecanoyl-[acp] <=> (3R)-3-Hydroxytetradecanoyl-[acyl-carrier protein]. (3R)-3-Hydroxytetradecanoyl-[acyl-carrier protein] + NADP+ <=> 3-Oxotetradecanoyl-[acp] + NADPH + H+ (R04566, EC 1.1.1.100). Catalysed by 3-oxoacyl-[acyl-carrier protein] reductase: BJAB0868_00582, BJAB0868_00835, BJAB0868_01563, BJAB0868_02083, BJAB0868_02109, BJAB0868_02293.
23) (3R)-3-Hydroxytetradecanoyl-[acyl-carrier protein] <=> trans-Tetradec-2-enoyl-[acp]. (3R)-3-Hydroxytetradecanoyl-[acyl-carrier protein] <=> trans-Tetradec-2-enoyl-[acp] + H2O (R04568, EC 4.2.1.59). Catalysed by 3-hydroxyacyl-[acyl-carrier-protein] dehydratase: BJAB0868_02225.
24) trans-Tetradec-2-enoyl-[acp] <=> Tetradecanoyl-[acp]. Tetradecanoyl-[acp] + NAD+ <=> trans-Tetradec-2-enoyl-[acp] + NADH + H+ (R04966, EC 1.3.1.9). Catalysed by enoyl-[acyl-carrier protein] reductase I: BJAB0868_00592. Alternatively: Tetradecanoyl-[acp] + NADP+ <=> trans-Tetradec-2-enoyl-[acp] + NADPH + H+ (R04967, EC 1.3.1.10). Catalysed by enoyl-[acyl-carrier protein] reductase I: BJAB0868_00592.
25) Tetradecanoyl-[acp] + Malonyl-[acyl-carrier protein] <=> 3-Oxohexadecanoyl-[acp]. Tetradecanoyl-[acp] + Malonyl-[acyl-carrier protein] <=> 3-Oxohexadecanoyl-[acp] + CO2 + Acyl-carrier protein (R04968, EC 2.3.1.179, 2.3.1.41). Catalysed by 3-oxoacyl-[acyl-carrier-protein] synthase I: BJAB0868_00127, BJAB0868_00580, BJAB0868_00873; 3-oxoacyl-[acyl-carrier-protein] synthase II: BJAB0868_00583.
26) 3-Oxohexadecanoyl-[acp] <=> (3R)-3-Hydroxypalmitoyl-[acyl-carrier protein]. (3R)-3-Hydroxypalmitoyl-[acyl-carrier protein] + NADP+ <=> 3-Oxohexadecanoyl-[acp] + NADPH + H+ (R04543, EC 1.1.1.100). Catalysed by 3-oxoacyl-[acyl-carrier protein] reductase: BJAB0868_00582, BJAB0868_00835, BJAB0868_01563, BJAB0868_02083, BJAB0868_02109, BJAB0868_02293.
27) (3R)-3-Hydroxypalmitoyl-[acyl-carrier protein] <=> trans-Hexadec-2-enoyl-[acp]. (3R)-3-Hydroxypalmitoyl-[acyl-carrier protein] <=> trans-Hexadec-2-enoyl-[acp] + H2O (R04544, EC 4.2.1.59). Catalysed by 3-hydroxyacyl-[acyl-carrier-protein] dehydratase: BJAB0868_02225.
28) trans-Hexadec-2-enoyl-[acp] <=> Hexadecanoyl-[acp]. Hexadecanoyl-[acp] + NAD+ <=> trans-Hexadec-2-enoyl-[acp] + NADH + H+ (R04969, EC 1.3.1.9). Catalysed by enoyl-[acyl-carrier protein] reductase I: BJAB0868_00592. Alternatively: Hexadecanoyl-[acp] + NADP+ <=> trans-Hexadec-2-enoyl-[acp] + NADPH + H+ (R04970, EC 1.3.1.10). Catalysed by enoyl-[acyl-carrier protein] reductase I: BJAB0868_00592.

## Reaction sequence 2 (genes listed for only part of it)
1) Palmitoyl-CoA <=> trans-Hexadec-2-enoyl-CoA. Palmitoyl-CoA + FAD <=> trans-Hexadec-2-enoyl-CoA + FADH2 (R01279, EC 1.3.8.7, 1.3.8.8). Catalysed by acyl-CoA dehydrogenase: BJAB0868_01789, BJAB0868_02084, BJAB0868_02122, BJAB0868_03256; long-chain-acyl-CoA dehydrogenase: BJAB0868_02516, BJAB0868_03296.
2) trans-Hexadec-2-enoyl-CoA <=> (S)-3-Hydroxyhexadecanoyl-CoA. (S)-3-Hydroxyhexadecanoyl-CoA <=> trans-Hexadec-2-enoyl-CoA + H2O (R04738, EC 4.2.1.17). Catalysed by enoyl-CoA hydratase: BJAB0868_00149, BJAB0868_01455, BJAB0868_01507; 3-hydroxyacyl-CoA dehydrogenase / enoyl-CoA hydratase / 3-hydroxybutyryl-CoA epimerase: BJAB0868_03148; 3-hydroxyacyl-CoA dehydrogenase / enoyl-CoA hydratase / 3-hydroxybutyryl-CoA epimerase / enoyl-CoA isomerase: BJAB0868_00369.
3) (S)-3-Hydroxyhexadecanoyl-CoA <=> 3-Oxopalmitoyl-CoA. (S)-3-Hydroxyhexadecanoyl-CoA + NAD+ <=> 3-Oxopalmitoyl-CoA + NADH + H+ (R04737, EC 1.1.1.35). Catalysed by 3-hydroxyacyl-CoA dehydrogenase / enoyl-CoA hydratase / 3-hydroxybutyryl-CoA epimerase: BJAB0868_03148; 3-hydroxyacyl-CoA dehydrogenase / enoyl-CoA hydratase / 3-hydroxybutyryl-CoA epimerase / enoyl-CoA isomerase: BJAB0868_00369.
4) 3-Oxopalmitoyl-CoA <=> Tetradecanoyl-CoA + Acetyl-CoA. Tetradecanoyl-CoA + Acetyl-CoA <=> CoA + 3-Oxopalmitoyl-CoA (R03991, EC 2.3.1.16). Catalysed by acetyl-CoA acyltransferase: BJAB0868_00368.
5) Tetradecanoyl-CoA <=> trans-Tetradec-2-enoyl-CoA. Tetradecanoyl-CoA + FAD <=> trans-Tetradec-2-enoyl-CoA + FADH2 (R03990, EC 1.3.8.7, 1.3.8.8). Catalysed by acyl-CoA dehydrogenase: BJAB0868_01789, BJAB0868_02084, BJAB0868_02122, BJAB0868_03256; long-chain-acyl-CoA dehydrogenase: BJAB0868_02516, BJAB0868_03296.
6) trans-Tetradec-2-enoyl-CoA <=> (S)-3-Hydroxytetradecanoyl-CoA. (S)-3-Hydroxytetradecanoyl-CoA <=> trans-Tetradec-2-enoyl-CoA + H2O (R04740, EC 4.2.1.17). Catalysed by enoyl-CoA hydratase: BJAB0868_00149, BJAB0868_01455, BJAB0868_01507; 3-hydroxyacyl-CoA dehydrogenase / enoyl-CoA hydratase / 3-hydroxybutyryl-CoA epimerase: BJAB0868_03148; 3-hydroxyacyl-CoA dehydrogenase / enoyl-CoA hydratase / 3-hydroxybutyryl-CoA epimerase / enoyl-CoA isomerase: BJAB0868_00369.
7) (S)-3-Hydroxytetradecanoyl-CoA <=> 3-Oxotetradecanoyl-CoA. (S)-3-Hydroxytetradecanoyl-CoA + NAD+ <=> 3-Oxotetradecanoyl-CoA + NADH (R04739, EC 1.1.1.35). Catalysed by 3-hydroxyacyl-CoA dehydrogenase / enoyl-CoA hydratase / 3-hydroxybutyryl-CoA epimerase: BJAB0868_03148; 3-hydroxyacyl-CoA dehydrogenase / enoyl-CoA hydratase / 3-hydroxybutyryl-CoA epimerase / enoyl-CoA isomerase: BJAB0868_00369.
8) 3-Oxotetradecanoyl-CoA <=> Lauroyl-CoA + Acetyl-CoA. Lauroyl-CoA + Acetyl-CoA <=> CoA + 3-Oxotetradecanoyl-CoA (R03858, EC 2.3.1.16). Catalysed by acetyl-CoA acyltransferase: BJAB0868_00368.
9) Lauroyl-CoA <=> 2-trans-Dodecenoyl-CoA. Lauroyl-CoA + FAD <=> 2-trans-Dodecenoyl-CoA + FADH2 (R03857, EC 1.3.8.7, 1.3.8.8). Catalysed by acyl-CoA dehydrogenase: BJAB0868_01789, BJAB0868_02084, BJAB0868_02122, BJAB0868_03256; long-chain-acyl-CoA dehydrogenase: BJAB0868_02516, BJAB0868_03296.
10) 2-trans-Dodecenoyl-CoA <=> (S)-3-Hydroxydodecanoyl-CoA. (S)-3-Hydroxydodecanoyl-CoA <=> 2-trans-Dodecenoyl-CoA + H2O (R04170, EC 4.2.1.17). Catalysed by enoyl-CoA hydratase: BJAB0868_00149, BJAB0868_01455, BJAB0868_01507; 3-hydroxyacyl-CoA dehydrogenase / enoyl-CoA hydratase / 3-hydroxybutyryl-CoA epimerase: BJAB0868_03148; 3-hydroxyacyl-CoA dehydrogenase / enoyl-CoA hydratase / 3-hydroxybutyryl-CoA epimerase / enoyl-CoA isomerase: BJAB0868_00369.
11) (S)-3-Hydroxydodecanoyl-CoA <=> 3-Oxododecanoyl-CoA. (S)-3-Hydroxydodecanoyl-CoA + NAD+ <=> 3-Oxododecanoyl-CoA + NADH + H+ (R04741, EC 1.1.1.35). Catalysed by 3-hydroxyacyl-CoA dehydrogenase / enoyl-CoA hydratase / 3-hydroxybutyryl-CoA epimerase: BJAB0868_03148; 3-hydroxyacyl-CoA dehydrogenase / enoyl-CoA hydratase / 3-hydroxybutyryl-CoA epimerase / enoyl-CoA isomerase: BJAB0868_00369.
12) 3-Oxododecanoyl-CoA <=> Decanoyl-CoA + Acetyl-CoA. Decanoyl-CoA + Acetyl-CoA <=> CoA + 3-Oxododecanoyl-CoA (R04742, EC 2.3.1.16). Catalysed by acetyl-CoA acyltransferase: BJAB0868_00368.
13) Decanoyl-CoA <=> trans-Dec-2-enoyl-CoA. Decanoyl-CoA + FAD <=> trans-Dec-2-enoyl-CoA + FADH2 (R04754, EC 1.3.8.7, 1.3.8.8). Catalysed by acyl-CoA dehydrogenase: BJAB0868_01789, BJAB0868_02084, BJAB0868_02122, BJAB0868_03256; long-chain-acyl-CoA dehydrogenase: BJAB0868_02516, BJAB0868_03296.
14) trans-Dec-2-enoyl-CoA <=> (S)-Hydroxydecanoyl-CoA. (S)-Hydroxydecanoyl-CoA <=> trans-Dec-2-enoyl-CoA + H2O (R04744, EC 4.2.1.17). Catalysed by enoyl-CoA hydratase: BJAB0868_00149, BJAB0868_01455, BJAB0868_01507; 3-hydroxyacyl-CoA dehydrogenase / enoyl-CoA hydratase / 3-hydroxybutyryl-CoA epimerase: BJAB0868_03148; 3-hydroxyacyl-CoA dehydrogenase / enoyl-CoA hydratase / 3-hydroxybutyryl-CoA epimerase / enoyl-CoA isomerase: BJAB0868_00369.
15) (S)-Hydroxydecanoyl-CoA <=> 3-Oxodecanoyl-CoA. Reaction R04743.
16) 3-Oxodecanoyl-CoA <=> Octanoyl-CoA + Acetyl-CoA. Octanoyl-CoA + Acetyl-CoA <=> CoA + 3-Oxodecanoyl-CoA (R03778, EC 2.3.1.16). Catalysed by acetyl-CoA acyltransferase: BJAB0868_00368.
17) Octanoyl-CoA <=> trans-Oct-2-enoyl-CoA. Octanoyl-CoA + FAD <=> trans-Oct-2-enoyl-CoA + FADH2 (R03777, EC 1.3.8.7, 1.3.8.8). Catalysed by acyl-CoA dehydrogenase: BJAB0868_01789, BJAB0868_02084, BJAB0868_02122, BJAB0868_03256; long-chain-acyl-CoA dehydrogenase: BJAB0868_02516, BJAB0868_03296.
18) trans-Oct-2-enoyl-CoA <=> (S)-3-Hydroxyoctanoyl-CoA. (S)-3-Hydroxyoctanoyl-CoA <=> trans-Oct-2-enoyl-CoA + H2O (R04746, EC 4.2.1.17). Catalysed by enoyl-CoA hydratase: BJAB0868_00149, BJAB0868_01455, BJAB0868_01507; 3-hydroxyacyl-CoA dehydrogenase / enoyl-CoA hydratase / 3-hydroxybutyryl-CoA epimerase: BJAB0868_03148; 3-hydroxyacyl-CoA dehydrogenase / enoyl-CoA hydratase / 3-hydroxybutyryl-CoA epimerase / enoyl-CoA isomerase: BJAB0868_00369.
19) (S)-3-Hydroxyoctanoyl-CoA <=> 3-Oxooctanoyl-CoA. (S)-3-Hydroxyoctanoyl-CoA + NAD+ <=> 3-Oxooctanoyl-CoA + NADH + H+ (R04745, EC 1.1.1.35). Catalysed by 3-hydroxyacyl-CoA dehydrogenase / enoyl-CoA hydratase / 3-hydroxybutyryl-CoA epimerase: BJAB0868_03148; 3-hydroxyacyl-CoA dehydrogenase / enoyl-CoA hydratase / 3-hydroxybutyryl-CoA epimerase / enoyl-CoA isomerase: BJAB0868_00369.
20) 3-Oxooctanoyl-CoA <=> Hexanoyl-CoA + Acetyl-CoA. Hexanoyl-CoA + Acetyl-CoA <=> CoA + 3-Oxooctanoyl-CoA (R04747, EC 2.3.1.16). Catalysed by acetyl-CoA acyltransferase: BJAB0868_00368.
21) Hexanoyl-CoA <=> trans-Hex-2-enoyl-CoA. Hexanoyl-CoA + FAD <=> trans-Hex-2-enoyl-CoA + FADH2 (R04751, EC 1.3.8.1, 1.3.8.7, 1.3.8.8). Catalysed by butyryl-CoA dehydrogenase: BJAB0868_00148; acyl-CoA dehydrogenase: BJAB0868_01789, BJAB0868_02084, BJAB0868_02122, BJAB0868_03256; long-chain-acyl-CoA dehydrogenase: BJAB0868_02516, BJAB0868_03296.
22) trans-Hex-2-enoyl-CoA <=> (S)-Hydroxyhexanoyl-CoA. (S)-Hydroxyhexanoyl-CoA <=> trans-Hex-2-enoyl-CoA + H2O (R04749, EC 4.2.1.17). Catalysed by enoyl-CoA hydratase: BJAB0868_00149, BJAB0868_01455, BJAB0868_01507; 3-hydroxyacyl-CoA dehydrogenase / enoyl-CoA hydratase / 3-hydroxybutyryl-CoA epimerase: BJAB0868_03148; 3-hydroxyacyl-CoA dehydrogenase / enoyl-CoA hydratase / 3-hydroxybutyryl-CoA epimerase / enoyl-CoA isomerase: BJAB0868_00369.
23) (S)-Hydroxyhexanoyl-CoA <=> 3-Oxohexanoyl-CoA. (S)-Hydroxyhexanoyl-CoA + NAD+ <=> 3-Oxohexanoyl-CoA + NADH + H+ (R04748, EC 1.1.1.35). Catalysed by 3-hydroxyacyl-CoA dehydrogenase / enoyl-CoA hydratase / 3-hydroxybutyryl-CoA epimerase: BJAB0868_03148; 3-hydroxyacyl-CoA dehydrogenase / enoyl-CoA hydratase / 3-hydroxybutyryl-CoA epimerase / enoyl-CoA isomerase: BJAB0868_00369.
24) 3-Oxohexanoyl-CoA <=> Butanoyl-CoA + Acetyl-CoA. Acetyl-CoA + Butanoyl-CoA <=> CoA + 3-Oxohexanoyl-CoA (R01177, EC 2.3.1.16, 2.3.1.9). Catalysed by acetyl-CoA C-acetyltransferase: BJAB0868_01890, BJAB0868_02294, BJAB0868_03137, BJAB0868_03147; acetyl-CoA acyltransferase: BJAB0868_00368.
25) Butanoyl-CoA <=> Crotonoyl-CoA. Butanoyl-CoA + FAD <=> FADH2 + Crotonoyl-CoA (R01175, EC 1.3.8.1, 1.3.8.7). Catalysed by butyryl-CoA dehydrogenase: BJAB0868_00148; acyl-CoA dehydrogenase: BJAB0868_01789, BJAB0868_02084, BJAB0868_02122, BJAB0868_03256.
26) Crotonoyl-CoA <=> (S)-3-Hydroxybutanoyl-CoA. (S)-3-Hydroxybutanoyl-CoA <=> Crotonoyl-CoA + H2O (R03026, EC 4.2.1.17). Catalysed by enoyl-CoA hydratase: BJAB0868_00149, BJAB0868_01455, BJAB0868_01507; 3-hydroxyacyl-CoA dehydrogenase / enoyl-CoA hydratase / 3-hydroxybutyryl-CoA epimerase: BJAB0868_03148; 3-hydroxyacyl-CoA dehydrogenase / enoyl-CoA hydratase / 3-hydroxybutyryl-CoA epimerase / enoyl-CoA isomerase: BJAB0868_00369.
27) (S)-3-Hydroxybutanoyl-CoA <=> Acetoacetyl-CoA. (S)-3-Hydroxybutanoyl-CoA + NAD+ <=> Acetoacetyl-CoA + NADH + H+ (R01975, EC 1.1.1.35). Catalysed by 3-hydroxyacyl-CoA dehydrogenase / enoyl-CoA hydratase / 3-hydroxybutyryl-CoA epimerase: BJAB0868_03148; 3-hydroxyacyl-CoA dehydrogenase / enoyl-CoA hydratase / 3-hydroxybutyryl-CoA epimerase / enoyl-CoA isomerase: BJAB0868_00369.
28) Acetoacetyl-CoA <=> Acetyl-CoA. 2 Acetyl-CoA <=> CoA + Acetoacetyl-CoA (R00238, EC 2.3.1.16, 2.3.1.9). Catalysed by acetyl-CoA C-acetyltransferase: BJAB0868_01890, BJAB0868_02294, BJAB0868_03137, BJAB0868_03147; acetyl-CoA acyltransferase: BJAB0868_00368.

## Reaction sequence 3 (genes listed for only part of it)
1) GTP <=> Formamidopyrimidine nucleoside triphosphate. GTP + H2O <=> Formamidopyrimidine nucleoside triphosphate (R00428, EC 3.5.4.16). Catalysed by GTP cyclohydrolase IA: BJAB0868_02601.
2) Formamidopyrimidine nucleoside triphosphate <=> 2,5-Diaminopyrimidine nucleoside triphosphate. Formamidopyrimidine nucleoside triphosphate + H2O <=> 2,5-Diaminopyrimidine nucleoside triphosphate + Formate (R05046, EC 3.5.4.16). Catalysed by GTP cyclohydrolase IA: BJAB0868_02601.
3) 2,5-Diaminopyrimidine nucleoside triphosphate <=> 2,5-Diamino-6-(5'-triphosphoryl-3',4'-trihydroxy-2'-oxopentyl)-amino-4-oxopyrimidine (R05048, EC 3.5.4.16). Catalysed by GTP cyclohydrolase IA: BJAB0868_02601.
4) 2,5-Diamino-6-(5'-triphosphoryl-3',4'-trihydroxy-2'-oxopentyl)-amino-4-oxopyrimidine <=> 7,8-Dihydroneopterin 3'-triphosphate. 7,8-Dihydroneopterin 3'-triphosphate + H2O <=> 2,5-Diamino-6-(5'-triphosphoryl-3',4'-trihydroxy-2'-oxopentyl)-amino-4-oxopyrimidine (R04639, EC 3.5.4.16). Catalysed by GTP cyclohydrolase IA: BJAB0868_02601.
5) 7,8-Dihydroneopterin 3'-triphosphate <=> Dihydroneopterin phosphate. Reaction R04638.
6) Dihydroneopterin phosphate <=> 7,8-Dihydroneopterin. Reaction R04621.
Alternative to steps 5-6: 7,8-Dihydroneopterin 3'-triphosphate <=> 7,8-Dihydroneopterin. 7,8-Dihydroneopterin 3'-triphosphate + 3 H2O <=> 7,8-Dihydroneopterin + 3 Orthophosphate (R04620, EC 3.1.3.1). Catalysed by alkaline phosphatase D: BJAB0868_02895.
7) 7,8-Dihydroneopterin <=> 6-(Hydroxymethyl)-7,8-dihydropterin. 7,8-Dihydroneopterin <=> Glycolaldehyde + 6-(Hydroxymethyl)-7,8-dihydropterin (R03504, EC 4.1.2.25). Catalysed by 7,8-dihydroneopterin aldolase/epimerase/oxygenase: BJAB0868_02382.
8) 6-(Hydroxymethyl)-7,8-dihydropterin <=> 6-Hydroxymethyl-7,8-dihydropterin diphosphate. ATP + 6-(Hydroxymethyl)-7,8-dihydropterin <=> AMP + 6-Hydroxymethyl-7,8-dihydropterin diphosphate (R03503, EC 2.7.6.3). Catalysed by 2-amino-4-hydroxy-6-hydroxymethyldihydropteridine diphosphokinase: BJAB0868_00639, BJAB0868_02381.
9) From the product of step 7: 6-(Hydroxymethyl)-7,8-dihydropterin <=> Dihydropteroate. 6-(Hydroxymethyl)-7,8-dihydropterin + 4-Aminobenzoate <=> Dihydropteroate + H2O (R03066, EC 2.5.1.15). Catalysed by dihydropteroate synthase: BJAB0868_02898; dihydropteroate synthase type 2: BJAB0868_00253; dihydropteroate synthase type 1: BJAB0868_p0102.
10) From the product of step 8: 6-Hydroxymethyl-7,8-dihydropterin diphosphate <=> Dihydropteroate. 6-Hydroxymethyl-7,8-dihydropterin diphosphate + 4-Aminobenzoate <=> Diphosphate + Dihydropteroate (R03067, EC 2.5.1.15). Catalysed by dihydropteroate synthase: BJAB0868_02898; dihydropteroate synthase type 2: BJAB0868_00253; dihydropteroate synthase type 1: BJAB0868_p0102.
11) Dihydropteroate <=> Dihydrofolate. ATP + Dihydropteroate + L-Glutamate <=> ADP + Orthophosphate + Dihydrofolate (R02237, EC 6.3.2.12, 6.3.2.17). Catalysed by dihydrofolate synthase / folylpolyglutamate synthase: BJAB0868_03162.
12) Dihydrofolate <=> Tetrahydrofolate. Tetrahydrofolate + NAD+ <=> Dihydrofolate + NADH + H+ (R00936, EC 1.5.1.3). Catalysed by dihydrofolate reductase: BJAB0868_00516. Alternatively: Tetrahydrofolate + NADP+ <=> Dihydrofolate + NADPH + H+ (R00939, EC 1.5.1.3). Catalysed by dihydrofolate reductase: BJAB0868_00516.

## Reaction sequence 4
1) 5-Phospho-alpha-D-ribose 1-diphosphate + L-Glutamine <=> 5-Phosphoribosylamine. 5-Phosphoribosylamine + Diphosphate + L-Glutamate <=> L-Glutamine + 5-Phospho-alpha-D-ribose 1-diphosphate + H2O (R01072, EC 2.4.2.14). Catalysed by amidophosphoribosyltransferase: BJAB0868_02491.
2) 5-Phosphoribosylamine <=> 5'-Phosphoribosylglycinamide. ATP + 5-Phosphoribosylamine + Glycine <=> ADP + Orthophosphate + 5'-Phosphoribosylglycinamide (R04144, EC 6.3.4.13). Catalysed by phosphoribosylamine---glycine ligase: BJAB0868_02430.
3) 5'-Phosphoribosylglycinamide <=> 5'-Phosphoribosyl-N-formylglycinamide. 10-Formyltetrahydrofolate + 5'-Phosphoribosylglycinamide <=> Tetrahydrofolate + 5'-Phosphoribosyl-N-formylglycinamide (R04325, EC 2.1.2.2). Catalysed by phosphoribosylglycinamide formyltransferase 1: BJAB0868_02819. Alternatively: Formate + ATP + 5'-Phosphoribosylglycinamide <=> ADP + Orthophosphate + 5'-Phosphoribosyl-N-formylglycinamide (R06974, EC 6.3.1.21). Catalysed by phosphoribosylglycinamide formyltransferase 2: BJAB0868_01629.
4) 5'-Phosphoribosyl-N-formylglycinamide <=> 2-(Formamido)-N1-(5'-phosphoribosyl)acetamidine. ATP + 5'-Phosphoribosyl-N-formylglycinamide + L-Glutamine + H2O <=> ADP + Orthophosphate + 2-(Formamido)-N1-(5'-phosphoribosyl)acetamidine + L-Glutamate (R04463, EC 6.3.5.3). Catalysed by phosphoribosylformylglycinamidine synthase: BJAB0868_02797.
5) 2-(Formamido)-N1-(5'-phosphoribosyl)acetamidine <=> Aminoimidazole ribotide. ATP + 2-(Formamido)-N1-(5'-phosphoribosyl)acetamidine <=> ADP + Orthophosphate + Aminoimidazole ribotide (R04208, EC 6.3.3.1). Catalysed by phosphoribosylformylglycinamidine cyclo-ligase: BJAB0868_02818.
6) Aminoimidazole ribotide <=> 5-Carboxyamino-1-(5-phospho-D-ribosyl)imidazole. ATP + Aminoimidazole ribotide + HCO3- <=> ADP + Orthophosphate + 5-Carboxyamino-1-(5-phospho-D-ribosyl)imidazole (R07404, EC 6.3.4.18). Catalysed by 5-(carboxyamino)imidazole ribonucleotide synthase: BJAB0868_00039.
7) 5-Carboxyamino-1-(5-phospho-D-ribosyl)imidazole <=> 1-(5-Phospho-D-ribosyl)-5-amino-4-imidazolecarboxylate (R07405, EC 5.4.99.18). Catalysed by 5-(carboxyamino)imidazole ribonucleotide mutase: BJAB0868_00038.
8) 1-(5-Phospho-D-ribosyl)-5-amino-4-imidazolecarboxylate <=> 1-(5'-Phosphoribosyl)-5-amino-4-(N-succinocarboxamide)-imidazole. ATP + 1-(5-Phospho-D-ribosyl)-5-amino-4-imidazolecarboxylate + L-Aspartate <=> ADP + Orthophosphate + 1-(5'-Phosphoribosyl)-5-amino-4-(N-succinocarboxamide)-imidazole (R04591, EC 6.3.2.6). Catalysed by phosphoribosylaminoimidazole-succinocarboxamide synthase: BJAB0868_03670.
9) 1-(5'-Phosphoribosyl)-5-amino-4-(N-succinocarboxamide)-imidazole <=> 1-(5'-Phosphoribosyl)-5-amino-4-imidazolecarboxamide. 1-(5'-Phosphoribosyl)-5-amino-4-(N-succinocarboxamide)-imidazole <=> Fumarate + 1-(5'-Phosphoribosyl)-5-amino-4-imidazolecarboxamide (R04559, EC 4.3.2.2). Catalysed by adenylosuccinate lyase: BJAB0868_02686.
10) 1-(5'-Phosphoribosyl)-5-amino-4-imidazolecarboxamide <=> 1-(5'-Phosphoribosyl)-5-formamido-4-imidazolecarboxamide. 10-Formyltetrahydrofolate + 1-(5'-Phosphoribosyl)-5-amino-4-imidazolecarboxamide <=> Tetrahydrofolate + 1-(5'-Phosphoribosyl)-5-formamido-4-imidazolecarboxamide (R04560, EC 2.1.2.3). Catalysed by phosphoribosylaminoimidazolecarboxamide formyltransferase / IMP cyclohydrolase: BJAB0868_02429.
11) 1-(5'-Phosphoribosyl)-5-formamido-4-imidazolecarboxamide <=> IMP. IMP + H2O <=> 1-(5'-Phosphoribosyl)-5-formamido-4-imidazolecarboxamide (R01127, EC 3.5.4.10). Catalysed by phosphoribosylaminoimidazolecarboxamide formyltransferase / IMP cyclohydrolase: BJAB0868_02429.

## Reaction sequence 5
1) Pyruvate <=> (S)-2-Acetolactate. (S)-2-Acetolactate + CO2 <=> 2 Pyruvate (R00226, EC 2.2.1.6). Catalysed by acetolactate synthase I/II/III large subunit: BJAB0868_00600, BJAB0868_01067; acetolactate synthase I/III small subunit: BJAB0868_00601.
2) (S)-2-Acetolactate <=> 3-Hydroxy-3-methyl-2-oxobutanoic acid (R05071, EC 1.1.1.86). Catalysed by ketol-acid reductoisomerase: BJAB0868_00602.
3) 3-Hydroxy-3-methyl-2-oxobutanoic acid => (R)-2,3-Dihydroxy-3-methylbutanoate. (R)-2,3-Dihydroxy-3-methylbutanoate + NADP+ <=> 3-Hydroxy-3-methyl-2-oxobutanoic acid + NADPH + H+ (R04440, EC 1.1.1.86). Catalysed by ketol-acid reductoisomerase: BJAB0868_00602.
Alternative to steps 2-3: (S)-2-Acetolactate => (R)-2,3-Dihydroxy-3-methylbutanoate. (R)-2,3-Dihydroxy-3-methylbutanoate + NADP+ <=> (S)-2-Acetolactate + NADPH + H+ (R04439, EC 1.1.1.86). Catalysed by ketol-acid reductoisomerase: BJAB0868_00602.
4) (R)-2,3-Dihydroxy-3-methylbutanoate <=> 3-Methyl-2-oxobutanoic acid. (R)-2,3-Dihydroxy-3-methylbutanoate <=> 3-Methyl-2-oxobutanoic acid + H2O (R04441, EC 4.2.1.9). Catalysed by dihydroxy-acid dehydratase: BJAB0868_03703.
5) 3-Methyl-2-oxobutanoic acid <=> L-Valine. L-Valine + 2-Oxoglutarate <=> 3-Methyl-2-oxobutanoic acid + L-Glutamate (R01214, EC 2.6.1.42). Catalysed by branched-chain amino acid aminotransferase: BJAB0868_03202.
6) New starting compound: 2-Oxobutanoate <=> (S)-2-Aceto-2-hydroxybutanoate. Pyruvate + 2-Oxobutanoate <=> (S)-2-Aceto-2-hydroxybutanoate + CO2 (R08648, EC 2.2.1.6). Catalysed by acetolactate synthase I/II/III large subunit: BJAB0868_00600, BJAB0868_01067; acetolactate synthase I/III small subunit: BJAB0868_00601.
7) (S)-2-Aceto-2-hydroxybutanoate <=> (R)-3-Hydroxy-3-methyl-2-oxopentanoate (R05069, EC 1.1.1.86). Catalysed by ketol-acid reductoisomerase: BJAB0868_00602.
8) (R)-3-Hydroxy-3-methyl-2-oxopentanoate => (R)-2,3-Dihydroxy-3-methylpentanoate. (R)-2,3-Dihydroxy-3-methylpentanoate + NADP+ <=> (R)-3-Hydroxy-3-methyl-2-oxopentanoate + NADPH + H+ (R05068, EC 1.1.1.86). Catalysed by ketol-acid reductoisomerase: BJAB0868_00602.

The pathway described above: Metabolic pathways - Acinetobacter baumannii BJAB0868
KEGG pathway abaj01100
Class: Pathway map
